Pantothenate and CoA biosynthesis in Rhodopseudomonas palustris CGA009
Subsystem of Rhodopseudomonas_palustris_CGA009 (jacksoncomes/CGA009_PHA_Modeling), a genome-scale metabolic model of Rhodopseudomonas palustris CGA009. It holds 12 reactions and 9 genes.

reaction | equation | compartment | EC | gene rule | PMID
(R)-PantoateNADP+ 2-oxidoreductase | NADP + (R)-Pantoate <-> 2-Dehydropantoate + H + NADPH | cytosol | 1.1.1.169 | (RPA0020) or (RPA1943) or (RPA4562) | -
5,10-Methylenetetrahydrofolate3-methyl-2-oxobutanoate | 3-Methyl-2-oxobutanoicacid + H2O + 5,10-Methylenetetrahydrofolate <-> 2-Dehydropantoate + Tetrahydrofolate | cytosol | 2.1.2.11 | RPA3098 | -
ATPpantothenate 4-phosphotransferase | ATP + Pantothenate <-> D-4'-Phosphopantothenate + ADP + H | cytosol | 2.7.1.33 | RPA0315 | -
phosphopantothenate-cysteine ligase | D-4'-Phosphopantothenate + CTP + L-Cysteine -> CMP + H + Diphosphate + (R)-4'-Phosphopantothenoyl-L-cysteine | cytosol | 6.3.2.5 | RPA0081 | -
N-[(R)-4-Phosphopantothenoyl]-L-cysteine carboxy-lyase | H + (R)-4'-Phosphopantothenoyl-L-cysteine -> CO2 + Pantetheine4'-phosphate | cytosol | 4.1.1.36 | RPA0081 | -
ATP:pantothenate 4'-phosphotransferase | ATP + Pantetheine <-> ADP + H + Pantetheine4'-phosphate | cytosol | 2.7.1.33 | RPA0315 | -
ATPpantetheine-4-phosphate adenylyltransferase | ATP + H + Pantetheine4'-phosphate <-> Dephospho-CoA + Diphosphate | cytosol | 2.7.7.3 | RPA2601 | -
ATPdephospho-CoA 3-phosphotransferase | ATP + Dephospho-CoA -> ADP + CoA + H | cytosol | 2.7.1.24 | RPA0300 | -
(R)-4-PhosphopantothenateL-cysteine ligase | D-4'-Phosphopantothenate + ATP + L-Cysteine -> AMP + H + Diphosphate + (R)-4'-Phosphopantothenoyl-L-cysteine | cytosol | 6.3.2.5 | RPA0081 | -
ATP:pantothenate 4'-phosphotransferase | ATP + N-((R)-Pantothenoyl)-L-cysteine -> ADP + 2 H + (R)-4'-Phosphopantothenoyl-L-cysteine | cytosol | 2.7.1.33 | RPA0315 | -
2,3-Dihydroxy-3-methylbutanoateNADP+ oxidoreductase (isomerizing) | (S)-2-Acetolactate + H + NADPH <-> (R)-2,3-Dihydroxy-3-methylbutanoate + NADP | cytosol | 1.1.1.86 | RPA2035 | -
2-dehydropantoate formaldehyde-lyase (3-methyl-2-oxobutanoate-forming) | 3-Methyl-2-oxobutanoicacid + Formaldehyde -> 2-Dehydropantoate | cytosol | 2.1.2.11 | RPA3098 | -